One subsystem of KBase model GCF_000007765.1, a genome-scale metabolic model of Coxiella burnetii RSA 493: 9 reactions and 5 genes.
The model file names no subsystems; reactions are grouped by the subsystem or pathway that their identifiers have in BiGG, VMH, KEGG or MetaCyc, so a group may be only a fragment of its pathway.

- ATP + PAN <=> ADP + H+ + 4-phosphopantothenate in the cytosol. ATP:pantothenate 4'-phosphotransferase (EC 2.7.1.33), encoded by coaA.
- CTP + L-Cysteine + 4-phosphopantothenate => PPi + CMP + 2 H+ + (R)-4'-Phosphopantothenoyl-L-cysteine in the cytosol. (R)-4'-Phosphopantothenate:L-cysteine ligase (EC 6.3.2.5), encoded by coaBC.
- H+ + (R)-4'-Phosphopantothenoyl-L-cysteine => CO2 + Phosphopantetheine in the cytosol. N-[(R)-4'-Phosphopantothenoyl]-L-cysteine carboxy-lyase (EC 4.1.1.36), encoded by coaBC.
- ATP + Phosphopantetheine <=> PPi + Dephospho-CoA in the cytosol. ATP:pantetheine-4'-phosphate adenylyltransferase (EC 2.7.7.3), encoded by coaD.
- ATP + Dephospho-CoA => ADP + CoA + H+ in the cytosol. ATP:dephospho-CoA 3'-phosphotransferase (EC 2.7.1.24), encoded by coaE.
- ATP + L-Cysteine + 4-phosphopantothenate => PPi + AMP + 2 H+ + (R)-4'-Phosphopantothenoyl-L-cysteine in the cytosol. (R)-4'-Phosphopantothenate:L-cysteine ligase (EC 6.3.2.5, 6.3.2.51), encoded by coaBC.
- H2O + 3-Methyl-2-oxobutanoate + 5-10-Methylenetetrahydrofolate <=> Tetrahydrofolate + 2-Dehydropantoate in the cytosol. 5,10-Methylenetetrahydrofolate:3-methyl-2-oxobutanoate hydroxymethyltransferase (EC 2.1.2.11), encoded by panB.
- NADPH + H+ + 2-Dehydropantoate => NADP + Pantoate in the cytosol. (R)-Pantoate:NADP+ 2-oxidoreductase (EC 1.1.1.169), no gene assigned.
- CoA + apo-ACP => Adenosine 3-5-bisphosphate + ACP in the cytosol. CoA:apo-[acyl-carrier-protein] pantetheinephosphotransferase (EC 2.7.8.-, 2.7.8.7), no gene assigned.

Genes: coaBC, coaE, coaD, coaA, panB

Subsystem: Pantothenate and CoA biosynthesis